Model Exported from COBRA Toolbox (emilpaulitz/PCM): Water-water cycle (part 1 of 206)
Organism: an organism or community that the file does not name
4779 reactions and 70 genes.

1. Mehler reaction, oxygen reduction from PSI (O2redPSI_h_EXP_1), EC 1.97.1.12
   O2, oxygen + Reduced ferredoxin + 0.0101651 prot_G00095 + 0.0144818 prot_G00242 + 0.00905254 prot_G00292 + 0.00779213 prot_G00360 + 0.0110078 prot_G00592 + 0.00904034 prot_G00946 + 0.0137037 prot_G00980 + 0.00885587 prot_G01066 + 0.01352 prot_G01088 + 0.0110085 prot_G01227 + 0.0500043 prot_G01663 + 0.0496691 prot_G01711 + 0.00296727 prot_P56768 + 0.00359532 prot_P56769 + 0.00648722 prot_P62090 -> Oxidized ferredoxin + Superoxide  (chloroplast)
   Genes: ATTanz_1_CG10570 and ATTanz_1_CG10610 and ATTanz_1_1G17210 and ATTanz_1_1G36970 and ATTanz_1_1G37900 and ATTanz_1_1G49860 and ATTanz_1_2G46000 and ATTanz_1_3G25270 and ATTanz_1_4G13050 and ATTanz_1_4G19800 and ATTanz_1_4G36010 and ATTanz_1_5G63450 and AtCg00510 and AtCg00630 and AtCg01060

2. photosystem I (PSI_h_EXP_1), EC 1.97.1.12
   Oxidized ferredoxin + Photon + Reduced plastocyanin + 0.0101651 prot_G00095 + 0.0144818 prot_G00242 + 0.00905254 prot_G00292 + 0.00779213 prot_G00360 + 0.0110078 prot_G00592 + 0.00904034 prot_G00946 + 0.0137037 prot_G00980 + 0.00885587 prot_G01066 + 0.01352 prot_G01088 + 0.0110085 prot_G01227 + 0.0500043 prot_G01663 + 0.0496691 prot_G01711 + 0.00296727 prot_P56768 + 0.00359532 prot_P56769 + 0.00648722 prot_P62090 -> Reduced ferredoxin + Oxidized plastocyanin  (chloroplast)
   Genes: ATTanz_1_CG10570 and ATTanz_1_CG10610 and ATTanz_1_1G17210 and ATTanz_1_1G36970 and ATTanz_1_1G37900 and ATTanz_1_1G49860 and ATTanz_1_2G46000 and ATTanz_1_3G25270 and ATTanz_1_4G13050 and ATTanz_1_4G19800 and ATTanz_1_4G36010 and ATTanz_1_5G63450 and AtCg00510 and AtCg00630 and AtCg01060

3. Mehler reaction, oxygen reduction from PSI (O2redPSI_h_EXP_10), EC 1.97.1.12
   O2, oxygen + Reduced ferredoxin + 0.0101651 prot_G00095 + 0.0144818 prot_G00242 + 0.00905254 prot_G00292 + 0.00779213 prot_G00360 + 0.0110078 prot_G00592 + 0.00900086 prot_G00613 + 0.00904034 prot_G00946 + 0.0137037 prot_G00980 + 0.01352 prot_G01088 + 0.0110085 prot_G01227 + 0.0500043 prot_G01583 + 0.0496691 prot_G01617 + 0.00296727 prot_P56768 + 0.00359532 prot_P56769 + 0.00648722 prot_P62090 -> Oxidized ferredoxin + Superoxide  (chloroplast)
   Genes: ATTanz_1_CG10560 and ATTanz_1_CG10620 and ATTanz_1_1G17210 and ATTanz_1_1G36970 and ATTanz_1_1G37900 and ATTanz_1_1G49860 and ATTanz_1_2G20400 and ATTanz_1_2G46000 and ATTanz_1_3G25270 and ATTanz_1_4G13050 and ATTanz_1_4G19800 and ATTanz_1_5G63450 and AtCg00510 and AtCg00630 and AtCg01060

4. photosystem I (PSI_h_EXP_10), EC 1.97.1.12
   Oxidized ferredoxin + Photon + Reduced plastocyanin + 0.0101651 prot_G00095 + 0.0144818 prot_G00242 + 0.00905254 prot_G00292 + 0.00779213 prot_G00360 + 0.0110078 prot_G00592 + 0.00900086 prot_G00613 + 0.00904034 prot_G00946 + 0.0137037 prot_G00980 + 0.01352 prot_G01088 + 0.0110085 prot_G01227 + 0.0500043 prot_G01583 + 0.0496691 prot_G01617 + 0.00296727 prot_P56768 + 0.00359532 prot_P56769 + 0.00648722 prot_P62090 -> Reduced ferredoxin + Oxidized plastocyanin  (chloroplast)
   Genes: ATTanz_1_CG10560 and ATTanz_1_CG10620 and ATTanz_1_1G17210 and ATTanz_1_1G36970 and ATTanz_1_1G37900 and ATTanz_1_1G49860 and ATTanz_1_2G20400 and ATTanz_1_2G46000 and ATTanz_1_3G25270 and ATTanz_1_4G13050 and ATTanz_1_4G19800 and ATTanz_1_5G63450 and AtCg00510 and AtCg00630 and AtCg01060

5. Mehler reaction, oxygen reduction from PSI (O2redPSI_h_EXP_11), EC 1.97.1.12
   O2, oxygen + Reduced ferredoxin + 0.0101651 prot_G00095 + 0.0144818 prot_G00242 + 0.00905254 prot_G00292 + 0.00779213 prot_G00360 + 0.0110078 prot_G00592 + 0.00900086 prot_G00613 + 0.00904034 prot_G00946 + 0.0137037 prot_G00980 + 0.01352 prot_G01088 + 0.0110085 prot_G01227 + 0.0496691 prot_G01617 + 0.0500043 prot_G01663 + 0.00296727 prot_P56768 + 0.00359532 prot_P56769 + 0.00648722 prot_P62090 -> Oxidized ferredoxin + Superoxide  (chloroplast)
   Genes: ATTanz_1_CG10560 and ATTanz_1_CG10570 and ATTanz_1_1G17210 and ATTanz_1_1G36970 and ATTanz_1_1G37900 and ATTanz_1_1G49860 and ATTanz_1_2G20400 and ATTanz_1_2G46000 and ATTanz_1_3G25270 and ATTanz_1_4G13050 and ATTanz_1_4G19800 and ATTanz_1_5G63450 and AtCg00510 and AtCg00630 and AtCg01060

6. photosystem I (PSI_h_EXP_11), EC 1.97.1.12
   Oxidized ferredoxin + Photon + Reduced plastocyanin + 0.0101651 prot_G00095 + 0.0144818 prot_G00242 + 0.00905254 prot_G00292 + 0.00779213 prot_G00360 + 0.0110078 prot_G00592 + 0.00900086 prot_G00613 + 0.00904034 prot_G00946 + 0.0137037 prot_G00980 + 0.01352 prot_G01088 + 0.0110085 prot_G01227 + 0.0496691 prot_G01617 + 0.0500043 prot_G01663 + 0.00296727 prot_P56768 + 0.00359532 prot_P56769 + 0.00648722 prot_P62090 -> Reduced ferredoxin + Oxidized plastocyanin  (chloroplast)
   Genes: ATTanz_1_CG10560 and ATTanz_1_CG10570 and ATTanz_1_1G17210 and ATTanz_1_1G36970 and ATTanz_1_1G37900 and ATTanz_1_1G49860 and ATTanz_1_2G20400 and ATTanz_1_2G46000 and ATTanz_1_3G25270 and ATTanz_1_4G13050 and ATTanz_1_4G19800 and ATTanz_1_5G63450 and AtCg00510 and AtCg00630 and AtCg01060

7. Mehler reaction, oxygen reduction from PSI (O2redPSI_h_EXP_12), EC 1.97.1.12
   O2, oxygen + Reduced ferredoxin + 0.0101651 prot_G00095 + 0.0144818 prot_G00242 + 0.00905254 prot_G00292 + 0.0133628 prot_G00339 + 0.00779213 prot_G00360 + 0.0110078 prot_G00592 + 0.00904034 prot_G00946 + 0.0137037 prot_G00980 + 0.00885587 prot_G01066 + 0.0110085 prot_G01227 + 0.0500043 prot_G01583 + 0.0496691 prot_G01711 + 0.00296727 prot_P56768 + 0.00359532 prot_P56769 + 0.00648722 prot_P62090 -> Oxidized ferredoxin + Superoxide  (chloroplast)
   Genes: ATTanz_1_CG10610 and ATTanz_1_CG10620 and ATTanz_1_1G12020 and ATTanz_1_1G17210 and ATTanz_1_1G36970 and ATTanz_1_1G37900 and ATTanz_1_1G49860 and ATTanz_1_2G46000 and ATTanz_1_3G25270 and ATTanz_1_4G19800 and ATTanz_1_4G36010 and ATTanz_1_5G63450 and AtCg00510 and AtCg00630 and AtCg01060

8. photosystem I (PSI_h_EXP_12), EC 1.97.1.12
   Oxidized ferredoxin + Photon + Reduced plastocyanin + 0.0101651 prot_G00095 + 0.0144818 prot_G00242 + 0.00905254 prot_G00292 + 0.0133628 prot_G00339 + 0.00779213 prot_G00360 + 0.0110078 prot_G00592 + 0.00904034 prot_G00946 + 0.0137037 prot_G00980 + 0.00885587 prot_G01066 + 0.0110085 prot_G01227 + 0.0500043 prot_G01583 + 0.0496691 prot_G01711 + 0.00296727 prot_P56768 + 0.00359532 prot_P56769 + 0.00648722 prot_P62090 -> Reduced ferredoxin + Oxidized plastocyanin  (chloroplast)
   Genes: ATTanz_1_CG10610 and ATTanz_1_CG10620 and ATTanz_1_1G12020 and ATTanz_1_1G17210 and ATTanz_1_1G36970 and ATTanz_1_1G37900 and ATTanz_1_1G49860 and ATTanz_1_2G46000 and ATTanz_1_3G25270 and ATTanz_1_4G19800 and ATTanz_1_4G36010 and ATTanz_1_5G63450 and AtCg00510 and AtCg00630 and AtCg01060

9. Mehler reaction, oxygen reduction from PSI (O2redPSI_h_EXP_13), EC 1.97.1.12
   O2, oxygen + Reduced ferredoxin + 0.0101651 prot_G00095 + 0.0144818 prot_G00242 + 0.00905254 prot_G00292 + 0.0133628 prot_G00339 + 0.00779213 prot_G00360 + 0.0110078 prot_G00592 + 0.00904034 prot_G00946 + 0.0137037 prot_G00980 + 0.00885587 prot_G01066 + 0.0110085 prot_G01227 + 0.0500043 prot_G01663 + 0.0496691 prot_G01711 + 0.00296727 prot_P56768 + 0.00359532 prot_P56769 + 0.00648722 prot_P62090 -> Oxidized ferredoxin + Superoxide  (chloroplast)
   Genes: ATTanz_1_CG10570 and ATTanz_1_CG10610 and ATTanz_1_1G12020 and ATTanz_1_1G17210 and ATTanz_1_1G36970 and ATTanz_1_1G37900 and ATTanz_1_1G49860 and ATTanz_1_2G46000 and ATTanz_1_3G25270 and ATTanz_1_4G19800 and ATTanz_1_4G36010 and ATTanz_1_5G63450 and AtCg00510 and AtCg00630 and AtCg01060

10. photosystem I (PSI_h_EXP_13), EC 1.97.1.12
   Oxidized ferredoxin + Photon + Reduced plastocyanin + 0.0101651 prot_G00095 + 0.0144818 prot_G00242 + 0.00905254 prot_G00292 + 0.0133628 prot_G00339 + 0.00779213 prot_G00360 + 0.0110078 prot_G00592 + 0.00904034 prot_G00946 + 0.0137037 prot_G00980 + 0.00885587 prot_G01066 + 0.0110085 prot_G01227 + 0.0500043 prot_G01663 + 0.0496691 prot_G01711 + 0.00296727 prot_P56768 + 0.00359532 prot_P56769 + 0.00648722 prot_P62090 -> Reduced ferredoxin + Oxidized plastocyanin  (chloroplast)
   Genes: ATTanz_1_CG10570 and ATTanz_1_CG10610 and ATTanz_1_1G12020 and ATTanz_1_1G17210 and ATTanz_1_1G36970 and ATTanz_1_1G37900 and ATTanz_1_1G49860 and ATTanz_1_2G46000 and ATTanz_1_3G25270 and ATTanz_1_4G19800 and ATTanz_1_4G36010 and ATTanz_1_5G63450 and AtCg00510 and AtCg00630 and AtCg01060

11. Mehler reaction, oxygen reduction from PSI (O2redPSI_h_EXP_14), EC 1.97.1.12
   O2, oxygen + Reduced ferredoxin + 0.0101651 prot_G00095 + 0.0144818 prot_G00242 + 0.00905254 prot_G00292 + 0.0133628 prot_G00339 + 0.00779213 prot_G00360 + 0.0110078 prot_G00592 + 0.00904034 prot_G00946 + 0.0137037 prot_G00980 + 0.00885587 prot_G01066 + 0.0110085 prot_G01227 + 0.0500043 prot_G01583 + 0.0496691 prot_G01617 + 0.00296727 prot_P56768 + 0.00359532 prot_P56769 + 0.00648722 prot_P62090 -> Oxidized ferredoxin + Superoxide  (chloroplast)
   Genes: ATTanz_1_CG10560 and ATTanz_1_CG10620 and ATTanz_1_1G12020 and ATTanz_1_1G17210 and ATTanz_1_1G36970 and ATTanz_1_1G37900 and ATTanz_1_1G49860 and ATTanz_1_2G46000 and ATTanz_1_3G25270 and ATTanz_1_4G19800 and ATTanz_1_4G36010 and ATTanz_1_5G63450 and AtCg00510 and AtCg00630 and AtCg01060

12. photosystem I (PSI_h_EXP_14), EC 1.97.1.12
   Oxidized ferredoxin + Photon + Reduced plastocyanin + 0.0101651 prot_G00095 + 0.0144818 prot_G00242 + 0.00905254 prot_G00292 + 0.0133628 prot_G00339 + 0.00779213 prot_G00360 + 0.0110078 prot_G00592 + 0.00904034 prot_G00946 + 0.0137037 prot_G00980 + 0.00885587 prot_G01066 + 0.0110085 prot_G01227 + 0.0500043 prot_G01583 + 0.0496691 prot_G01617 + 0.00296727 prot_P56768 + 0.00359532 prot_P56769 + 0.00648722 prot_P62090 -> Reduced ferredoxin + Oxidized plastocyanin  (chloroplast)
   Genes: ATTanz_1_CG10560 and ATTanz_1_CG10620 and ATTanz_1_1G12020 and ATTanz_1_1G17210 and ATTanz_1_1G36970 and ATTanz_1_1G37900 and ATTanz_1_1G49860 and ATTanz_1_2G46000 and ATTanz_1_3G25270 and ATTanz_1_4G19800 and ATTanz_1_4G36010 and ATTanz_1_5G63450 and AtCg00510 and AtCg00630 and AtCg01060

13. Mehler reaction, oxygen reduction from PSI (O2redPSI_h_EXP_15), EC 1.97.1.12
   O2, oxygen + Reduced ferredoxin + 0.0101651 prot_G00095 + 0.0144818 prot_G00242 + 0.00905254 prot_G00292 + 0.0133628 prot_G00339 + 0.00779213 prot_G00360 + 0.0110078 prot_G00592 + 0.00904034 prot_G00946 + 0.0137037 prot_G00980 + 0.00885587 prot_G01066 + 0.0110085 prot_G01227 + 0.0496691 prot_G01617 + 0.0500043 prot_G01663 + 0.00296727 prot_P56768 + 0.00359532 prot_P56769 + 0.00648722 prot_P62090 -> Oxidized ferredoxin + Superoxide  (chloroplast)
   Genes: ATTanz_1_CG10560 and ATTanz_1_CG10570 and ATTanz_1_1G12020 and ATTanz_1_1G17210 and ATTanz_1_1G36970 and ATTanz_1_1G37900 and ATTanz_1_1G49860 and ATTanz_1_2G46000 and ATTanz_1_3G25270 and ATTanz_1_4G19800 and ATTanz_1_4G36010 and ATTanz_1_5G63450 and AtCg00510 and AtCg00630 and AtCg01060

14. photosystem I (PSI_h_EXP_15), EC 1.97.1.12
   Oxidized ferredoxin + Photon + Reduced plastocyanin + 0.0101651 prot_G00095 + 0.0144818 prot_G00242 + 0.00905254 prot_G00292 + 0.0133628 prot_G00339 + 0.00779213 prot_G00360 + 0.0110078 prot_G00592 + 0.00904034 prot_G00946 + 0.0137037 prot_G00980 + 0.00885587 prot_G01066 + 0.0110085 prot_G01227 + 0.0496691 prot_G01617 + 0.0500043 prot_G01663 + 0.00296727 prot_P56768 + 0.00359532 prot_P56769 + 0.00648722 prot_P62090 -> Reduced ferredoxin + Oxidized plastocyanin  (chloroplast)
   Genes: ATTanz_1_CG10560 and ATTanz_1_CG10570 and ATTanz_1_1G12020 and ATTanz_1_1G17210 and ATTanz_1_1G36970 and ATTanz_1_1G37900 and ATTanz_1_1G49860 and ATTanz_1_2G46000 and ATTanz_1_3G25270 and ATTanz_1_4G19800 and ATTanz_1_4G36010 and ATTanz_1_5G63450 and AtCg00510 and AtCg00630 and AtCg01060

15. Mehler reaction, oxygen reduction from PSI (O2redPSI_h_EXP_16), EC 1.97.1.12
   O2, oxygen + Reduced ferredoxin + 0.0101651 prot_G00095 + 0.0144818 prot_G00242 + 0.00908125 prot_G00279 + 0.00905254 prot_G00292 + 0.00779213 prot_G00360 + 0.0110078 prot_G00592 + 0.00900086 prot_G00613 + 0.0137037 prot_G00980 + 0.01352 prot_G01088 + 0.0110085 prot_G01227 + 0.0500043 prot_G01583 + 0.0496691 prot_G01711 + 0.00296727 prot_P56768 + 0.00359532 prot_P56769 + 0.00648722 prot_P62090 -> Oxidized ferredoxin + Superoxide  (chloroplast)
   Genes: ATTanz_1_CG10610 and ATTanz_1_CG10620 and ATTanz_1_1G17210 and ATTanz_1_1G36970 and ATTanz_1_1G37900 and ATTanz_1_1G47350 and ATTanz_1_1G49860 and ATTanz_1_2G20400 and ATTanz_1_2G46000 and ATTanz_1_4G13050 and ATTanz_1_4G19800 and ATTanz_1_5G63450 and AtCg00510 and AtCg00630 and AtCg01060

16. photosystem I (PSI_h_EXP_16), EC 1.97.1.12
   Oxidized ferredoxin + Photon + Reduced plastocyanin + 0.0101651 prot_G00095 + 0.0144818 prot_G00242 + 0.00908125 prot_G00279 + 0.00905254 prot_G00292 + 0.00779213 prot_G00360 + 0.0110078 prot_G00592 + 0.00900086 prot_G00613 + 0.0137037 prot_G00980 + 0.01352 prot_G01088 + 0.0110085 prot_G01227 + 0.0500043 prot_G01583 + 0.0496691 prot_G01711 + 0.00296727 prot_P56768 + 0.00359532 prot_P56769 + 0.00648722 prot_P62090 -> Reduced ferredoxin + Oxidized plastocyanin  (chloroplast)
   Genes: ATTanz_1_CG10610 and ATTanz_1_CG10620 and ATTanz_1_1G17210 and ATTanz_1_1G36970 and ATTanz_1_1G37900 and ATTanz_1_1G47350 and ATTanz_1_1G49860 and ATTanz_1_2G20400 and ATTanz_1_2G46000 and ATTanz_1_4G13050 and ATTanz_1_4G19800 and ATTanz_1_5G63450 and AtCg00510 and AtCg00630 and AtCg01060

17. Mehler reaction, oxygen reduction from PSI (O2redPSI_h_EXP_17), EC 1.97.1.12
   O2, oxygen + Reduced ferredoxin + 0.0101651 prot_G00095 + 0.0144818 prot_G00242 + 0.00908125 prot_G00279 + 0.00905254 prot_G00292 + 0.00779213 prot_G00360 + 0.0110078 prot_G00592 + 0.00900086 prot_G00613 + 0.0137037 prot_G00980 + 0.01352 prot_G01088 + 0.0110085 prot_G01227 + 0.0500043 prot_G01663 + 0.0496691 prot_G01711 + 0.00296727 prot_P56768 + 0.00359532 prot_P56769 + 0.00648722 prot_P62090 -> Oxidized ferredoxin + Superoxide  (chloroplast)
   Genes: ATTanz_1_CG10570 and ATTanz_1_CG10610 and ATTanz_1_1G17210 and ATTanz_1_1G36970 and ATTanz_1_1G37900 and ATTanz_1_1G47350 and ATTanz_1_1G49860 and ATTanz_1_2G20400 and ATTanz_1_2G46000 and ATTanz_1_4G13050 and ATTanz_1_4G19800 and ATTanz_1_5G63450 and AtCg00510 and AtCg00630 and AtCg01060

18. photosystem I (PSI_h_EXP_17), EC 1.97.1.12
   Oxidized ferredoxin + Photon + Reduced plastocyanin + 0.0101651 prot_G00095 + 0.0144818 prot_G00242 + 0.00908125 prot_G00279 + 0.00905254 prot_G00292 + 0.00779213 prot_G00360 + 0.0110078 prot_G00592 + 0.00900086 prot_G00613 + 0.0137037 prot_G00980 + 0.01352 prot_G01088 + 0.0110085 prot_G01227 + 0.0500043 prot_G01663 + 0.0496691 prot_G01711 + 0.00296727 prot_P56768 + 0.00359532 prot_P56769 + 0.00648722 prot_P62090 -> Reduced ferredoxin + Oxidized plastocyanin  (chloroplast)
   Genes: ATTanz_1_CG10570 and ATTanz_1_CG10610 and ATTanz_1_1G17210 and ATTanz_1_1G36970 and ATTanz_1_1G37900 and ATTanz_1_1G47350 and ATTanz_1_1G49860 and ATTanz_1_2G20400 and ATTanz_1_2G46000 and ATTanz_1_4G13050 and ATTanz_1_4G19800 and ATTanz_1_5G63450 and AtCg00510 and AtCg00630 and AtCg01060

19. Mehler reaction, oxygen reduction from PSI (O2redPSI_h_EXP_18), EC 1.97.1.12
   O2, oxygen + Reduced ferredoxin + 0.0101651 prot_G00095 + 0.0144818 prot_G00242 + 0.00908125 prot_G00279 + 0.00905254 prot_G00292 + 0.00779213 prot_G00360 + 0.0110078 prot_G00592 + 0.00900086 prot_G00613 + 0.0137037 prot_G00980 + 0.01352 prot_G01088 + 0.0110085 prot_G01227 + 0.0500043 prot_G01583 + 0.0496691 prot_G01617 + 0.00296727 prot_P56768 + 0.00359532 prot_P56769 + 0.00648722 prot_P62090 -> Oxidized ferredoxin + Superoxide  (chloroplast)
   Genes: ATTanz_1_CG10560 and ATTanz_1_CG10620 and ATTanz_1_1G17210 and ATTanz_1_1G36970 and ATTanz_1_1G37900 and ATTanz_1_1G47350 and ATTanz_1_1G49860 and ATTanz_1_2G20400 and ATTanz_1_2G46000 and ATTanz_1_4G13050 and ATTanz_1_4G19800 and ATTanz_1_5G63450 and AtCg00510 and AtCg00630 and AtCg01060

20. photosystem I (PSI_h_EXP_18), EC 1.97.1.12
   Oxidized ferredoxin + Photon + Reduced plastocyanin + 0.0101651 prot_G00095 + 0.0144818 prot_G00242 + 0.00908125 prot_G00279 + 0.00905254 prot_G00292 + 0.00779213 prot_G00360 + 0.0110078 prot_G00592 + 0.00900086 prot_G00613 + 0.0137037 prot_G00980 + 0.01352 prot_G01088 + 0.0110085 prot_G01227 + 0.0500043 prot_G01583 + 0.0496691 prot_G01617 + 0.00296727 prot_P56768 + 0.00359532 prot_P56769 + 0.00648722 prot_P62090 -> Reduced ferredoxin + Oxidized plastocyanin  (chloroplast)
   Genes: ATTanz_1_CG10560 and ATTanz_1_CG10620 and ATTanz_1_1G17210 and ATTanz_1_1G36970 and ATTanz_1_1G37900 and ATTanz_1_1G47350 and ATTanz_1_1G49860 and ATTanz_1_2G20400 and ATTanz_1_2G46000 and ATTanz_1_4G13050 and ATTanz_1_4G19800 and ATTanz_1_5G63450 and AtCg00510 and AtCg00630 and AtCg01060

21. Mehler reaction, oxygen reduction from PSI (O2redPSI_h_EXP_19), EC 1.97.1.12
   O2, oxygen + Reduced ferredoxin + 0.0101651 prot_G00095 + 0.0144818 prot_G00242 + 0.00908125 prot_G00279 + 0.00905254 prot_G00292 + 0.00779213 prot_G00360 + 0.0110078 prot_G00592 + 0.00900086 prot_G00613 + 0.0137037 prot_G00980 + 0.01352 prot_G01088 + 0.0110085 prot_G01227 + 0.0496691 prot_G01617 + 0.0500043 prot_G01663 + 0.00296727 prot_P56768 + 0.00359532 prot_P56769 + 0.00648722 prot_P62090 -> Oxidized ferredoxin + Superoxide  (chloroplast)
   Genes: ATTanz_1_CG10560 and ATTanz_1_CG10570 and ATTanz_1_1G17210 and ATTanz_1_1G36970 and ATTanz_1_1G37900 and ATTanz_1_1G47350 and ATTanz_1_1G49860 and ATTanz_1_2G20400 and ATTanz_1_2G46000 and ATTanz_1_4G13050 and ATTanz_1_4G19800 and ATTanz_1_5G63450 and AtCg00510 and AtCg00630 and AtCg01060

22. photosystem I (PSI_h_EXP_19), EC 1.97.1.12
   Oxidized ferredoxin + Photon + Reduced plastocyanin + 0.0101651 prot_G00095 + 0.0144818 prot_G00242 + 0.00908125 prot_G00279 + 0.00905254 prot_G00292 + 0.00779213 prot_G00360 + 0.0110078 prot_G00592 + 0.00900086 prot_G00613 + 0.0137037 prot_G00980 + 0.01352 prot_G01088 + 0.0110085 prot_G01227 + 0.0496691 prot_G01617 + 0.0500043 prot_G01663 + 0.00296727 prot_P56768 + 0.00359532 prot_P56769 + 0.00648722 prot_P62090 -> Reduced ferredoxin + Oxidized plastocyanin  (chloroplast)
   Genes: ATTanz_1_CG10560 and ATTanz_1_CG10570 and ATTanz_1_1G17210 and ATTanz_1_1G36970 and ATTanz_1_1G37900 and ATTanz_1_1G47350 and ATTanz_1_1G49860 and ATTanz_1_2G20400 and ATTanz_1_2G46000 and ATTanz_1_4G13050 and ATTanz_1_4G19800 and ATTanz_1_5G63450 and AtCg00510 and AtCg00630 and AtCg01060

23. Mehler reaction, oxygen reduction from PSI (O2redPSI_h_EXP_2), EC 1.97.1.12
   O2, oxygen + Reduced ferredoxin + 0.0101651 prot_G00095 + 0.0144818 prot_G00242 + 0.00905254 prot_G00292 + 0.00779213 prot_G00360 + 0.0110078 prot_G00592 + 0.00904034 prot_G00946 + 0.0137037 prot_G00980 + 0.00885587 prot_G01066 + 0.01352 prot_G01088 + 0.0110085 prot_G01227 + 0.0500043 prot_G01583 + 0.0496691 prot_G01617 + 0.00296727 prot_P56768 + 0.00359532 prot_P56769 + 0.00648722 prot_P62090 -> Oxidized ferredoxin + Superoxide  (chloroplast)
   Genes: ATTanz_1_CG10560 and ATTanz_1_CG10620 and ATTanz_1_1G17210 and ATTanz_1_1G36970 and ATTanz_1_1G37900 and ATTanz_1_1G49860 and ATTanz_1_2G46000 and ATTanz_1_3G25270 and ATTanz_1_4G13050 and ATTanz_1_4G19800 and ATTanz_1_4G36010 and ATTanz_1_5G63450 and AtCg00510 and AtCg00630 and AtCg01060

24. photosystem I (PSI_h_EXP_2), EC 1.97.1.12
   Oxidized ferredoxin + Photon + Reduced plastocyanin + 0.0101651 prot_G00095 + 0.0144818 prot_G00242 + 0.00905254 prot_G00292 + 0.00779213 prot_G00360 + 0.0110078 prot_G00592 + 0.00904034 prot_G00946 + 0.0137037 prot_G00980 + 0.00885587 prot_G01066 + 0.01352 prot_G01088 + 0.0110085 prot_G01227 + 0.0500043 prot_G01583 + 0.0496691 prot_G01617 + 0.00296727 prot_P56768 + 0.00359532 prot_P56769 + 0.00648722 prot_P62090 -> Reduced ferredoxin + Oxidized plastocyanin  (chloroplast)
   Genes: ATTanz_1_CG10560 and ATTanz_1_CG10620 and ATTanz_1_1G17210 and ATTanz_1_1G36970 and ATTanz_1_1G37900 and ATTanz_1_1G49860 and ATTanz_1_2G46000 and ATTanz_1_3G25270 and ATTanz_1_4G13050 and ATTanz_1_4G19800 and ATTanz_1_4G36010 and ATTanz_1_5G63450 and AtCg00510 and AtCg00630 and AtCg01060

25. Mehler reaction, oxygen reduction from PSI (O2redPSI_h_EXP_20), EC 1.97.1.12
   O2, oxygen + Reduced ferredoxin + 0.0101651 prot_G00095 + 0.0144818 prot_G00242 + 0.00908125 prot_G00279 + 0.00905254 prot_G00292 + 0.0133628 prot_G00339 + 0.00779213 prot_G00360 + 0.0110078 prot_G00592 + 0.0137037 prot_G00980 + 0.00885587 prot_G01066 + 0.0110085 prot_G01227 + 0.0500043 prot_G01583 + 0.0496691 prot_G01711 + 0.00296727 prot_P56768 + 0.00359532 prot_P56769 + 0.00648722 prot_P62090 -> Oxidized ferredoxin + Superoxide  (chloroplast)
   Genes: ATTanz_1_CG10610 and ATTanz_1_CG10620 and ATTanz_1_1G12020 and ATTanz_1_1G17210 and ATTanz_1_1G36970 and ATTanz_1_1G37900 and ATTanz_1_1G47350 and ATTanz_1_1G49860 and ATTanz_1_2G46000 and ATTanz_1_4G19800 and ATTanz_1_4G36010 and ATTanz_1_5G63450 and AtCg00510 and AtCg00630 and AtCg01060

26. photosystem I (PSI_h_EXP_20), EC 1.97.1.12
   Oxidized ferredoxin + Photon + Reduced plastocyanin + 0.0101651 prot_G00095 + 0.0144818 prot_G00242 + 0.00908125 prot_G00279 + 0.00905254 prot_G00292 + 0.0133628 prot_G00339 + 0.00779213 prot_G00360 + 0.0110078 prot_G00592 + 0.0137037 prot_G00980 + 0.00885587 prot_G01066 + 0.0110085 prot_G01227 + 0.0500043 prot_G01583 + 0.0496691 prot_G01711 + 0.00296727 prot_P56768 + 0.00359532 prot_P56769 + 0.00648722 prot_P62090 -> Reduced ferredoxin + Oxidized plastocyanin  (chloroplast)
   Genes: ATTanz_1_CG10610 and ATTanz_1_CG10620 and ATTanz_1_1G12020 and ATTanz_1_1G17210 and ATTanz_1_1G36970 and ATTanz_1_1G37900 and ATTanz_1_1G47350 and ATTanz_1_1G49860 and ATTanz_1_2G46000 and ATTanz_1_4G19800 and ATTanz_1_4G36010 and ATTanz_1_5G63450 and AtCg00510 and AtCg00630 and AtCg01060

27. Mehler reaction, oxygen reduction from PSI (O2redPSI_h_EXP_21), EC 1.97.1.12
   O2, oxygen + Reduced ferredoxin + 0.0101651 prot_G00095 + 0.0144818 prot_G00242 + 0.00908125 prot_G00279 + 0.00905254 prot_G00292 + 0.0133628 prot_G00339 + 0.00779213 prot_G00360 + 0.0110078 prot_G00592 + 0.0137037 prot_G00980 + 0.00885587 prot_G01066 + 0.0110085 prot_G01227 + 0.0500043 prot_G01663 + 0.0496691 prot_G01711 + 0.00296727 prot_P56768 + 0.00359532 prot_P56769 + 0.00648722 prot_P62090 -> Oxidized ferredoxin + Superoxide  (chloroplast)
   Genes: ATTanz_1_CG10570 and ATTanz_1_CG10610 and ATTanz_1_1G12020 and ATTanz_1_1G17210 and ATTanz_1_1G36970 and ATTanz_1_1G37900 and ATTanz_1_1G47350 and ATTanz_1_1G49860 and ATTanz_1_2G46000 and ATTanz_1_4G19800 and ATTanz_1_4G36010 and ATTanz_1_5G63450 and AtCg00510 and AtCg00630 and AtCg01060

28. photosystem I (PSI_h_EXP_21), EC 1.97.1.12
   Oxidized ferredoxin + Photon + Reduced plastocyanin + 0.0101651 prot_G00095 + 0.0144818 prot_G00242 + 0.00908125 prot_G00279 + 0.00905254 prot_G00292 + 0.0133628 prot_G00339 + 0.00779213 prot_G00360 + 0.0110078 prot_G00592 + 0.0137037 prot_G00980 + 0.00885587 prot_G01066 + 0.0110085 prot_G01227 + 0.0500043 prot_G01663 + 0.0496691 prot_G01711 + 0.00296727 prot_P56768 + 0.00359532 prot_P56769 + 0.00648722 prot_P62090 -> Reduced ferredoxin + Oxidized plastocyanin  (chloroplast)
   Genes: ATTanz_1_CG10570 and ATTanz_1_CG10610 and ATTanz_1_1G12020 and ATTanz_1_1G17210 and ATTanz_1_1G36970 and ATTanz_1_1G37900 and ATTanz_1_1G47350 and ATTanz_1_1G49860 and ATTanz_1_2G46000 and ATTanz_1_4G19800 and ATTanz_1_4G36010 and ATTanz_1_5G63450 and AtCg00510 and AtCg00630 and AtCg01060

29. Mehler reaction, oxygen reduction from PSI (O2redPSI_h_EXP_22), EC 1.97.1.12
   O2, oxygen + Reduced ferredoxin + 0.0101651 prot_G00095 + 0.0144818 prot_G00242 + 0.00908125 prot_G00279 + 0.00905254 prot_G00292 + 0.0133628 prot_G00339 + 0.00779213 prot_G00360 + 0.0110078 prot_G00592 + 0.0137037 prot_G00980 + 0.00885587 prot_G01066 + 0.0110085 prot_G01227 + 0.0500043 prot_G01583 + 0.0496691 prot_G01617 + 0.00296727 prot_P56768 + 0.00359532 prot_P56769 + 0.00648722 prot_P62090 -> Oxidized ferredoxin + Superoxide  (chloroplast)
   Genes: ATTanz_1_CG10560 and ATTanz_1_CG10620 and ATTanz_1_1G12020 and ATTanz_1_1G17210 and ATTanz_1_1G36970 and ATTanz_1_1G37900 and ATTanz_1_1G47350 and ATTanz_1_1G49860 and ATTanz_1_2G46000 and ATTanz_1_4G19800 and ATTanz_1_4G36010 and ATTanz_1_5G63450 and AtCg00510 and AtCg00630 and AtCg01060

30. photosystem I (PSI_h_EXP_22), EC 1.97.1.12
   Oxidized ferredoxin + Photon + Reduced plastocyanin + 0.0101651 prot_G00095 + 0.0144818 prot_G00242 + 0.00908125 prot_G00279 + 0.00905254 prot_G00292 + 0.0133628 prot_G00339 + 0.00779213 prot_G00360 + 0.0110078 prot_G00592 + 0.0137037 prot_G00980 + 0.00885587 prot_G01066 + 0.0110085 prot_G01227 + 0.0500043 prot_G01583 + 0.0496691 prot_G01617 + 0.00296727 prot_P56768 + 0.00359532 prot_P56769 + 0.00648722 prot_P62090 -> Reduced ferredoxin + Oxidized plastocyanin  (chloroplast)
   Genes: ATTanz_1_CG10560 and ATTanz_1_CG10620 and ATTanz_1_1G12020 and ATTanz_1_1G17210 and ATTanz_1_1G36970 and ATTanz_1_1G37900 and ATTanz_1_1G47350 and ATTanz_1_1G49860 and ATTanz_1_2G46000 and ATTanz_1_4G19800 and ATTanz_1_4G36010 and ATTanz_1_5G63450 and AtCg00510 and AtCg00630 and AtCg01060

31. Mehler reaction, oxygen reduction from PSI (O2redPSI_h_EXP_23), EC 1.97.1.12
   O2, oxygen + Reduced ferredoxin + 0.0101651 prot_G00095 + 0.0144818 prot_G00242 + 0.00908125 prot_G00279 + 0.00905254 prot_G00292 + 0.0133628 prot_G00339 + 0.00779213 prot_G00360 + 0.0110078 prot_G00592 + 0.0137037 prot_G00980 + 0.00885587 prot_G01066 + 0.0110085 prot_G01227 + 0.0496691 prot_G01617 + 0.0500043 prot_G01663 + 0.00296727 prot_P56768 + 0.00359532 prot_P56769 + 0.00648722 prot_P62090 -> Oxidized ferredoxin + Superoxide  (chloroplast)
   Genes: ATTanz_1_CG10560 and ATTanz_1_CG10570 and ATTanz_1_1G12020 and ATTanz_1_1G17210 and ATTanz_1_1G36970 and ATTanz_1_1G37900 and ATTanz_1_1G47350 and ATTanz_1_1G49860 and ATTanz_1_2G46000 and ATTanz_1_4G19800 and ATTanz_1_4G36010 and ATTanz_1_5G63450 and AtCg00510 and AtCg00630 and AtCg01060

32. photosystem I (PSI_h_EXP_23), EC 1.97.1.12
   Oxidized ferredoxin + Photon + Reduced plastocyanin + 0.0101651 prot_G00095 + 0.0144818 prot_G00242 + 0.00908125 prot_G00279 + 0.00905254 prot_G00292 + 0.0133628 prot_G00339 + 0.00779213 prot_G00360 + 0.0110078 prot_G00592 + 0.0137037 prot_G00980 + 0.00885587 prot_G01066 + 0.0110085 prot_G01227 + 0.0496691 prot_G01617 + 0.0500043 prot_G01663 + 0.00296727 prot_P56768 + 0.00359532 prot_P56769 + 0.00648722 prot_P62090 -> Reduced ferredoxin + Oxidized plastocyanin  (chloroplast)
   Genes: ATTanz_1_CG10560 and ATTanz_1_CG10570 and ATTanz_1_1G12020 and ATTanz_1_1G17210 and ATTanz_1_1G36970 and ATTanz_1_1G37900 and ATTanz_1_1G47350 and ATTanz_1_1G49860 and ATTanz_1_2G46000 and ATTanz_1_4G19800 and ATTanz_1_4G36010 and ATTanz_1_5G63450 and AtCg00510 and AtCg00630 and AtCg01060

33. Mehler reaction, oxygen reduction from PSI (O2redPSI_h_EXP_24), EC 1.97.1.12
   O2, oxygen + Reduced ferredoxin + 0.0101651 prot_G00095 + 0.0144818 prot_G00242 + 0.00905254 prot_G00292 + 0.0133628 prot_G00339 + 0.00779213 prot_G00360 + 0.0110078 prot_G00592 + 0.00900086 prot_G00613 + 0.00904034 prot_G00946 + 0.0137037 prot_G00980 + 0.0110085 prot_G01227 + 0.0500043 prot_G01583 + 0.0496691 prot_G01711 + 0.00296727 prot_P56768 + 0.00359532 prot_P56769 + 0.00648722 prot_P62090 -> Oxidized ferredoxin + Superoxide  (chloroplast)
   Genes: ATTanz_1_CG10610 and ATTanz_1_CG10620 and ATTanz_1_1G12020 and ATTanz_1_1G17210 and ATTanz_1_1G36970 and ATTanz_1_1G37900 and ATTanz_1_1G49860 and ATTanz_1_2G20400 and ATTanz_1_2G46000 and ATTanz_1_3G25270 and ATTanz_1_4G19800 and ATTanz_1_5G63450 and AtCg00510 and AtCg00630 and AtCg01060

34. photosystem I (PSI_h_EXP_24), EC 1.97.1.12
   Oxidized ferredoxin + Photon + Reduced plastocyanin + 0.0101651 prot_G00095 + 0.0144818 prot_G00242 + 0.00905254 prot_G00292 + 0.0133628 prot_G00339 + 0.00779213 prot_G00360 + 0.0110078 prot_G00592 + 0.00900086 prot_G00613 + 0.00904034 prot_G00946 + 0.0137037 prot_G00980 + 0.0110085 prot_G01227 + 0.0500043 prot_G01583 + 0.0496691 prot_G01711 + 0.00296727 prot_P56768 + 0.00359532 prot_P56769 + 0.00648722 prot_P62090 -> Reduced ferredoxin + Oxidized plastocyanin  (chloroplast)
   Genes: ATTanz_1_CG10610 and ATTanz_1_CG10620 and ATTanz_1_1G12020 and ATTanz_1_1G17210 and ATTanz_1_1G36970 and ATTanz_1_1G37900 and ATTanz_1_1G49860 and ATTanz_1_2G20400 and ATTanz_1_2G46000 and ATTanz_1_3G25270 and ATTanz_1_4G19800 and ATTanz_1_5G63450 and AtCg00510 and AtCg00630 and AtCg01060

35. Mehler reaction, oxygen reduction from PSI (O2redPSI_h_EXP_25), EC 1.97.1.12
   O2, oxygen + Reduced ferredoxin + 0.0101651 prot_G00095 + 0.0144818 prot_G00242 + 0.00905254 prot_G00292 + 0.0133628 prot_G00339 + 0.00779213 prot_G00360 + 0.0110078 prot_G00592 + 0.00900086 prot_G00613 + 0.00904034 prot_G00946 + 0.0137037 prot_G00980 + 0.0110085 prot_G01227 + 0.0500043 prot_G01663 + 0.0496691 prot_G01711 + 0.00296727 prot_P56768 + 0.00359532 prot_P56769 + 0.00648722 prot_P62090 -> Oxidized ferredoxin + Superoxide  (chloroplast)
   Genes: ATTanz_1_CG10570 and ATTanz_1_CG10610 and ATTanz_1_1G12020 and ATTanz_1_1G17210 and ATTanz_1_1G36970 and ATTanz_1_1G37900 and ATTanz_1_1G49860 and ATTanz_1_2G20400 and ATTanz_1_2G46000 and ATTanz_1_3G25270 and ATTanz_1_4G19800 and ATTanz_1_5G63450 and AtCg00510 and AtCg00630 and AtCg01060

36. photosystem I (PSI_h_EXP_25), EC 1.97.1.12
   Oxidized ferredoxin + Photon + Reduced plastocyanin + 0.0101651 prot_G00095 + 0.0144818 prot_G00242 + 0.00905254 prot_G00292 + 0.0133628 prot_G00339 + 0.00779213 prot_G00360 + 0.0110078 prot_G00592 + 0.00900086 prot_G00613 + 0.00904034 prot_G00946 + 0.0137037 prot_G00980 + 0.0110085 prot_G01227 + 0.0500043 prot_G01663 + 0.0496691 prot_G01711 + 0.00296727 prot_P56768 + 0.00359532 prot_P56769 + 0.00648722 prot_P62090 -> Reduced ferredoxin + Oxidized plastocyanin  (chloroplast)
   Genes: ATTanz_1_CG10570 and ATTanz_1_CG10610 and ATTanz_1_1G12020 and ATTanz_1_1G17210 and ATTanz_1_1G36970 and ATTanz_1_1G37900 and ATTanz_1_1G49860 and ATTanz_1_2G20400 and ATTanz_1_2G46000 and ATTanz_1_3G25270 and ATTanz_1_4G19800 and ATTanz_1_5G63450 and AtCg00510 and AtCg00630 and AtCg01060

37. Mehler reaction, oxygen reduction from PSI (O2redPSI_h_EXP_26), EC 1.97.1.12
   O2, oxygen + Reduced ferredoxin + 0.0101651 prot_G00095 + 0.0144818 prot_G00242 + 0.00905254 prot_G00292 + 0.0133628 prot_G00339 + 0.00779213 prot_G00360 + 0.0110078 prot_G00592 + 0.00900086 prot_G00613 + 0.00904034 prot_G00946 + 0.0137037 prot_G00980 + 0.0110085 prot_G01227 + 0.0500043 prot_G01583 + 0.0496691 prot_G01617 + 0.00296727 prot_P56768 + 0.00359532 prot_P56769 + 0.00648722 prot_P62090 -> Oxidized ferredoxin + Superoxide  (chloroplast)
   Genes: ATTanz_1_CG10560 and ATTanz_1_CG10620 and ATTanz_1_1G12020 and ATTanz_1_1G17210 and ATTanz_1_1G36970 and ATTanz_1_1G37900 and ATTanz_1_1G49860 and ATTanz_1_2G20400 and ATTanz_1_2G46000 and ATTanz_1_3G25270 and ATTanz_1_4G19800 and ATTanz_1_5G63450 and AtCg00510 and AtCg00630 and AtCg01060

38. photosystem I (PSI_h_EXP_26), EC 1.97.1.12
   Oxidized ferredoxin + Photon + Reduced plastocyanin + 0.0101651 prot_G00095 + 0.0144818 prot_G00242 + 0.00905254 prot_G00292 + 0.0133628 prot_G00339 + 0.00779213 prot_G00360 + 0.0110078 prot_G00592 + 0.00900086 prot_G00613 + 0.00904034 prot_G00946 + 0.0137037 prot_G00980 + 0.0110085 prot_G01227 + 0.0500043 prot_G01583 + 0.0496691 prot_G01617 + 0.00296727 prot_P56768 + 0.00359532 prot_P56769 + 0.00648722 prot_P62090 -> Reduced ferredoxin + Oxidized plastocyanin  (chloroplast)
   Genes: ATTanz_1_CG10560 and ATTanz_1_CG10620 and ATTanz_1_1G12020 and ATTanz_1_1G17210 and ATTanz_1_1G36970 and ATTanz_1_1G37900 and ATTanz_1_1G49860 and ATTanz_1_2G20400 and ATTanz_1_2G46000 and ATTanz_1_3G25270 and ATTanz_1_4G19800 and ATTanz_1_5G63450 and AtCg00510 and AtCg00630 and AtCg01060

39. Mehler reaction, oxygen reduction from PSI (O2redPSI_h_EXP_27), EC 1.97.1.12
   O2, oxygen + Reduced ferredoxin + 0.0101651 prot_G00095 + 0.0144818 prot_G00242 + 0.00905254 prot_G00292 + 0.0133628 prot_G00339 + 0.00779213 prot_G00360 + 0.0110078 prot_G00592 + 0.00900086 prot_G00613 + 0.00904034 prot_G00946 + 0.0137037 prot_G00980 + 0.0110085 prot_G01227 + 0.0496691 prot_G01617 + 0.0500043 prot_G01663 + 0.00296727 prot_P56768 + 0.00359532 prot_P56769 + 0.00648722 prot_P62090 -> Oxidized ferredoxin + Superoxide  (chloroplast)
   Genes: ATTanz_1_CG10560 and ATTanz_1_CG10570 and ATTanz_1_1G12020 and ATTanz_1_1G17210 and ATTanz_1_1G36970 and ATTanz_1_1G37900 and ATTanz_1_1G49860 and ATTanz_1_2G20400 and ATTanz_1_2G46000 and ATTanz_1_3G25270 and ATTanz_1_4G19800 and ATTanz_1_5G63450 and AtCg00510 and AtCg00630 and AtCg01060

40. photosystem I (PSI_h_EXP_27), EC 1.97.1.12
   Oxidized ferredoxin + Photon + Reduced plastocyanin + 0.0101651 prot_G00095 + 0.0144818 prot_G00242 + 0.00905254 prot_G00292 + 0.0133628 prot_G00339 + 0.00779213 prot_G00360 + 0.0110078 prot_G00592 + 0.00900086 prot_G00613 + 0.00904034 prot_G00946 + 0.0137037 prot_G00980 + 0.0110085 prot_G01227 + 0.0496691 prot_G01617 + 0.0500043 prot_G01663 + 0.00296727 prot_P56768 + 0.00359532 prot_P56769 + 0.00648722 prot_P62090 -> Reduced ferredoxin + Oxidized plastocyanin  (chloroplast)
   Genes: ATTanz_1_CG10560 and ATTanz_1_CG10570 and ATTanz_1_1G12020 and ATTanz_1_1G17210 and ATTanz_1_1G36970 and ATTanz_1_1G37900 and ATTanz_1_1G49860 and ATTanz_1_2G20400 and ATTanz_1_2G46000 and ATTanz_1_3G25270 and ATTanz_1_4G19800 and ATTanz_1_5G63450 and AtCg00510 and AtCg00630 and AtCg01060

41. Mehler reaction, oxygen reduction from PSI (O2redPSI_h_EXP_28), EC 1.97.1.12
   O2, oxygen + Reduced ferredoxin + 0.0101651 prot_G00095 + 0.0144818 prot_G00242 + 0.00908125 prot_G00279 + 0.00905254 prot_G00292 + 0.0133628 prot_G00339 + 0.00779213 prot_G00360 + 0.0110078 prot_G00592 + 0.00900086 prot_G00613 + 0.0137037 prot_G00980 + 0.0110085 prot_G01227 + 0.0500043 prot_G01583 + 0.0496691 prot_G01711 + 0.00296727 prot_P56768 + 0.00359532 prot_P56769 + 0.00648722 prot_P62090 -> Oxidized ferredoxin + Superoxide  (chloroplast)
   Genes: ATTanz_1_CG10610 and ATTanz_1_CG10620 and ATTanz_1_1G12020 and ATTanz_1_1G17210 and ATTanz_1_1G36970 and ATTanz_1_1G37900 and ATTanz_1_1G47350 and ATTanz_1_1G49860 and ATTanz_1_2G20400 and ATTanz_1_2G46000 and ATTanz_1_4G19800 and ATTanz_1_5G63450 and AtCg00510 and AtCg00630 and AtCg01060

42. photosystem I (PSI_h_EXP_28), EC 1.97.1.12
   Oxidized ferredoxin + Photon + Reduced plastocyanin + 0.0101651 prot_G00095 + 0.0144818 prot_G00242 + 0.00908125 prot_G00279 + 0.00905254 prot_G00292 + 0.0133628 prot_G00339 + 0.00779213 prot_G00360 + 0.0110078 prot_G00592 + 0.00900086 prot_G00613 + 0.0137037 prot_G00980 + 0.0110085 prot_G01227 + 0.0500043 prot_G01583 + 0.0496691 prot_G01711 + 0.00296727 prot_P56768 + 0.00359532 prot_P56769 + 0.00648722 prot_P62090 -> Reduced ferredoxin + Oxidized plastocyanin  (chloroplast)
   Genes: ATTanz_1_CG10610 and ATTanz_1_CG10620 and ATTanz_1_1G12020 and ATTanz_1_1G17210 and ATTanz_1_1G36970 and ATTanz_1_1G37900 and ATTanz_1_1G47350 and ATTanz_1_1G49860 and ATTanz_1_2G20400 and ATTanz_1_2G46000 and ATTanz_1_4G19800 and ATTanz_1_5G63450 and AtCg00510 and AtCg00630 and AtCg01060

43. Mehler reaction, oxygen reduction from PSI (O2redPSI_h_EXP_29), EC 1.97.1.12
   O2, oxygen + Reduced ferredoxin + 0.0101651 prot_G00095 + 0.0144818 prot_G00242 + 0.00908125 prot_G00279 + 0.00905254 prot_G00292 + 0.0133628 prot_G00339 + 0.00779213 prot_G00360 + 0.0110078 prot_G00592 + 0.00900086 prot_G00613 + 0.0137037 prot_G00980 + 0.0110085 prot_G01227 + 0.0500043 prot_G01663 + 0.0496691 prot_G01711 + 0.00296727 prot_P56768 + 0.00359532 prot_P56769 + 0.00648722 prot_P62090 -> Oxidized ferredoxin + Superoxide  (chloroplast)
   Genes: ATTanz_1_CG10570 and ATTanz_1_CG10610 and ATTanz_1_1G12020 and ATTanz_1_1G17210 and ATTanz_1_1G36970 and ATTanz_1_1G37900 and ATTanz_1_1G47350 and ATTanz_1_1G49860 and ATTanz_1_2G20400 and ATTanz_1_2G46000 and ATTanz_1_4G19800 and ATTanz_1_5G63450 and AtCg00510 and AtCg00630 and AtCg01060

44. photosystem I (PSI_h_EXP_29), EC 1.97.1.12
   Oxidized ferredoxin + Photon + Reduced plastocyanin + 0.0101651 prot_G00095 + 0.0144818 prot_G00242 + 0.00908125 prot_G00279 + 0.00905254 prot_G00292 + 0.0133628 prot_G00339 + 0.00779213 prot_G00360 + 0.0110078 prot_G00592 + 0.00900086 prot_G00613 + 0.0137037 prot_G00980 + 0.0110085 prot_G01227 + 0.0500043 prot_G01663 + 0.0496691 prot_G01711 + 0.00296727 prot_P56768 + 0.00359532 prot_P56769 + 0.00648722 prot_P62090 -> Reduced ferredoxin + Oxidized plastocyanin  (chloroplast)
   Genes: ATTanz_1_CG10570 and ATTanz_1_CG10610 and ATTanz_1_1G12020 and ATTanz_1_1G17210 and ATTanz_1_1G36970 and ATTanz_1_1G37900 and ATTanz_1_1G47350 and ATTanz_1_1G49860 and ATTanz_1_2G20400 and ATTanz_1_2G46000 and ATTanz_1_4G19800 and ATTanz_1_5G63450 and AtCg00510 and AtCg00630 and AtCg01060

45. Mehler reaction, oxygen reduction from PSI (O2redPSI_h_EXP_3), EC 1.97.1.12
   O2, oxygen + Reduced ferredoxin + 0.0101651 prot_G00095 + 0.0144818 prot_G00242 + 0.00905254 prot_G00292 + 0.00779213 prot_G00360 + 0.0110078 prot_G00592 + 0.00904034 prot_G00946 + 0.0137037 prot_G00980 + 0.00885587 prot_G01066 + 0.01352 prot_G01088 + 0.0110085 prot_G01227 + 0.0496691 prot_G01617 + 0.0500043 prot_G01663 + 0.00296727 prot_P56768 + 0.00359532 prot_P56769 + 0.00648722 prot_P62090 -> Oxidized ferredoxin + Superoxide  (chloroplast)
   Genes: ATTanz_1_CG10560 and ATTanz_1_CG10570 and ATTanz_1_1G17210 and ATTanz_1_1G36970 and ATTanz_1_1G37900 and ATTanz_1_1G49860 and ATTanz_1_2G46000 and ATTanz_1_3G25270 and ATTanz_1_4G13050 and ATTanz_1_4G19800 and ATTanz_1_4G36010 and ATTanz_1_5G63450 and AtCg00510 and AtCg00630 and AtCg01060